Nucleotide salvage pathway in Acinetobacter baumannii NIPH 1362
Subsystem of AGORA2 Acinetobacter baumannii NIPH 1362, a genome-scale metabolic model of Acinetobacter baumannii NIPH 1362, version 2.01. It holds 3 reactions and 2 genes.

1. Guanine Phosphoribosyltransferase, EC 2.4.2.22, 2.4.2.7, 2.4.2.8
   Guanine + 5-Phospho-alpha-D-ribose 1-diphosphate => GMP + Diphosphate  (cytosol)
   Genes: F982_RS18930

2. Hypoxanthine Phosphoribosyltransferase (Hypoxanthine), EC 2.4.2.8
   Hypoxanthine + 5-Phospho-alpha-D-ribose 1-diphosphate => IMP + Diphosphate  (cytosol)
   Genes: F982_RS18930

3. uracil phosphoribosyltransferase, EC 2.4.2.9
   5-Phospho-alpha-D-ribose 1-diphosphate + uracil => Diphosphate + UMP  (cytosol)
   Genes: unknown gene and F982_RS15390

Genes: F982_RS18930, F982_RS15390